Glyoxylate and dicarboxylate metabolism in an organism or community that the file does not name
Subsystem of SRR9222396.asm1 (Gibbons-Lab/2021_microbiome_course_data), a genome-scale metabolic model of an organism or community that the file does not name. It holds 5 reactions and 8 genes.
The model file names no subsystems; reactions are grouped by the subsystem or pathway that their identifiers have in BiGG, VMH, KEGG or MetaCyc, so a group may be only a fragment of its pathway.

reaction | equation | compartment | EC | gene rule | PMID
2-dehydro-3-deoxy-phosphogluconate aldolase | 4 Hydroxy 2 oxoglutarate <-> Glyoxylate + Pyruvate | cytosol | 4.1.3.16, 4.1.3.42 | k141_71_10 or (k141_189_36 and k141_246_104) | -
Glyoxylate oxidase | Glyoxylate + H2O + NAD+ -> 2 H+ + NADH + Oxalate | cytosol | - | k141_156_15 or k141_173_9 | -
Serine-glyoxilate aminotransferase | Glyoxylate + L-Serine <-> Glycine + Hydroxypyruvate | cytosol | 2.6.1.45 | - | -
Glycine oxidase | Glycine + H2O + O2 -> Glyoxylate + Hydrogen peroxide + Ammonium | cytosol | 1.4.3.19, 1.4.3.3 | k141_67_10 | -
(3R)-3-Hydroxybutanoyl-CoA hydro-lyase | (R)-3-Hydroxybutyryl-CoA <-> Crotonoyl-CoA + H2O | cytosol | 4.2.1.55 | k141_246_93 or k141_246_94 | -

Genes: k141_71_10, k141_189_36, k141_246_104, k141_156_15, k141_173_9, k141_67_10, k141_246_93, k141_246_94